Model Exported from COBRA Toolbox (emilpaulitz/PCM): MetaCyc:malate-oxaloacetate shuttle II
Organism: an organism or community that the file does not name
4 reactions and 2 genes.

1. (S)-malate:NAD+ oxidoreductase, EC 1.1.1.37
   Malate + Nicotinamide adenine dinucleotide + 0.00206286 prot_G00689 => Nicotinamide adenine dinucleotide - reduced + Oxaloacetate + H+, proton  (chloroplast)
   Genes: ATSah_0_3G43000

2. (S)-malate:NAD+ oxidoreductase (reversible), EC 1.1.1.37
   Nicotinamide adenine dinucleotide - reduced + Oxaloacetate + H+, proton + 0.0021426 prot_G00689 => Malate + Nicotinamide adenine dinucleotide  (chloroplast)
   Genes: ATSah_0_3G43000

3. (S)-malate:NADP+ oxidoreductase, EC 1.1.1.82
   Nicotinamide adenine dinucleotide phosphate + Malate + 0.00736568 prot_G01258 => Nicotinamide adenine dinucleotide phosphate - reduced + Oxaloacetate + H+, proton  (chloroplast)
   Genes: ATSah_0_5G56550

4. (S)-malate:NADP+ oxidoreductase (reversible), EC 1.1.1.82
   Nicotinamide adenine dinucleotide phosphate - reduced + Oxaloacetate + H+, proton + 0.00736568 prot_G01258 => Nicotinamide adenine dinucleotide phosphate + Malate  (chloroplast)
   Genes: ATSah_0_5G56550